AGORA 1.03 Staphylococcus vitulinus F1028: Aminosugar metabolism
Organism: Staphylococcus vitulinus F1028
15 reactions and 17 genes.

1. N-Acetylneuraminate lyase (ACNML), EC 4.1.3.3
   N-acetylneuraminate -> N-acetyl-D-mannosamine + pyruvate  (cytosol)
   Genes: g.25042.CDS.1136 or g.25042.CDS.1136

2. N-Acetyl-D-Mannosamine Kinase (AMANK), EC 2.7.1.60
   N-acetyl-D-mannosamine + ATP -> N-acetyl-D-mannosamine 6-phosphate(2-) + ADP + proton  (cytosol)
   Genes: g.25042.CDS.1085

3. N-acetylmannosamine 6-phosphate epimerase (AMANAPEr), EC 5.1.3.9
   N-acetyl-D-mannosamine 6-phosphate(2-) <-> N-acetyl-D-glucosamine 6-phosphate(2-)  (cytosol)
   Genes: g.25042.CDS.1250

4. Phosphoacetylglucosamine Mutase (ACGAMPM), EC 5.4.2.3
   N-acetyl-D-glucosamine 6-phosphate(2-) <-> N-Acetyl-D-glucosamine 1-phosphate  (cytosol)
   Genes: g.25042.CDS.1416

5. UDP-N-Acetylglucosamine Diphosphorylase (UAGDP), EC 2.7.7.23
   N-Acetyl-D-glucosamine 1-phosphate + proton + UTP -> Diphosphate + UDP-N-acetyl-alpha-D-glucosamine(2-)  (cytosol)
   Genes: (g.25042.CDS.691 and g.25042.CDS.691) or g.25042.CDS.976

6. UDP-N-acetylglucosamine 2-epimerase (UAG2E), EC 5.1.3.14
   UDP-N-acetyl-alpha-D-glucosamine(2-) <-> UDP-N-acetyl-D-mannosamine  (cytosol)
   Genes: g.25042.CDS.835

7. beta-1,4-N-acetylmannosaminyltransferase (UACMAMAT)
   UDP-N-acetyl-D-mannosamine + Undecaprenyl diphospho N-acetyl-glucosamine <-> N-Acetyl-beta-D-mannosaminyl-1,4-N-acetyl-D- glucosaminyldiphosphoundecaprenol + proton + UDP  (cytosol)
   Genes: g.25042.CDS.269

8. UDP-N-acetyl-D-glucosamine 2-epimerase (Hydrolysis) (UAG2EMA), EC 3.2.1.183, 5.1.3.14, 5.1.3.7
   Water + UDP-N-acetyl-alpha-D-glucosamine(2-) <-> N-acetyl-D-mannosamine + proton + UDP  (cytosol)
   Genes: g.25042.CDS.835

9. UDP-N-Acetylglucosamine 4-Epimerase (UAG4E), EC 5.1.3.2, 5.1.3.7
   UDP-N-acetyl-alpha-D-glucosamine(2-) <-> UDP-N-acetyl-D-galactosamine(2-)  (cytosol)
   Genes: g.25042.CDS.682 or g.25042.CDS.456

10. UDP-N-acetylglucosamine 1-carboxyvinyltransferase (EC 2.5.1.7) (UAGCVT_r)
   Phosphoenolpyruvate + UDP-N-acetyl-alpha-D-glucosamine(2-) <-> hydrogenphosphate + UDP-N-acetyl-3-O-(1-carboxyvinyl)-D-glucosamine  (cytosol)
   Genes: g.25042.CDS.725 or g.25042.CDS.402

11. N-Acetylglucosamine-6-Phosphate Deacetylase (AGDC), EC 3.5.1.25
   N-acetyl-D-glucosamine 6-phosphate(2-) + Water -> acetate + D-Glucosamine 6-phosphate  (cytosol)
   Genes: g.25042.CDS.2225

12. Glucosamine-6-Phosphate Deaminase (G6PDA), EC 3.5.99.6
   D-Glucosamine 6-phosphate + Water -> D-Fructose 6-phosphate + Ammonium  (cytosol)
   Genes: g.25042.CDS.1222

13. Glutamine-Fructose-6-Phosphate Transaminase (GF6PTA), EC 2.6.1.16
   D-Fructose 6-phosphate + L-glutamine -> D-Glucosamine 6-phosphate + L-glutamate(1-)  (cytosol)
   Genes: g.25042.CDS.2393

14. CDPglucose 4,6-hydro-lyase (CDPGHL)
   CDPglucose -> CDP-4-dehydro-6-deoxy-D-glucose + Water  (cytosol)
   Genes: g.25042.CDS.851

15. Hexokinase (D-Glucosamine:ATP) (HEX10), EC 2.7.1.1, 2.7.1.8
   ATP + D-Glucosamine -> ADP + D-Glucosamine 6-phosphate + proton  (cytosol)
   Genes: g.25042.CDS.1992